Cardiolipin Biosynthesis CL(a-13:0/i-22:0/a-21:0/i-21:0) (SMP0048564, PW049471)

Organism: Homo sapiens
Category: Disease

Summary:
Cardiolipin (CL) is an important component of the inner mitochondrial membrane where it constitutes about 20% of the total lipid composition. It is essential for the optimal function of numerous enzymes that are involved in mitochondrial energy metabolism. (Wikipedia) Cardiolipin biosynthesis occurs mainly in the mitochondria, but there also exists an alternative synthesis route for CDP-diacylglycerol that takes place in the endoplasmic reticulum. This second route may supplement this pathway. All membrane-localized enzymes are coloured dark green in the image. First, dihydroxyacetone phosphate (or glycerone phosphate) from glycolysis is used by the cytosolic enzyme glycerol-3-phosphate dehydrogenase [NAD(+)] to synthesize sn-glycerol 3-phosphate. Second, the mitochondrial outer membrane enzyme glycerol-3-phosphate acyltransferase esterifies an acyl-group to the sn-1 position of sn-glycerol 3-phosphate to form 1-acyl-sn-glycerol 3-phosphate (lysophosphatidic acid or LPA). Third, the enzyme 1-acyl-sn-glycerol-3-phosphate acyltransferase converts LPA into phosphatidic acid (PA or 1,2-diacyl-sn-glycerol 3-phosphate) by esterifying an acyl-group to the sn-2 position of the glycerol backbone. PA is then transferred to the inner mitochondrial membrane to continue cardiolipin synthesis. Fourth, magnesium-dependent phosphatidate cytidylyltransferase catalyzes the conversion of PA into CDP-diacylglycerol. Fifth, CDP-diacylglycerol--glycerol-3-phosphate 3-phosphatidyltransferase synthesizes phosphatidylglycerophosphate (PGP). Sixth, phosphatidylglycerophosphatase and protein-tyrosine phosphatase dephosphorylates PGP to form phosphatidylglycerol (PG). Last, cardiolipin synthase catalyzes the synthesis of cardiolipin by transferring a phosphatidyl group from a second CDP-diacylglycerol to PG. It requires a divalent metal cation cofactor. Newly synthesized cardiolipins undergo remodeling, a process carried out by the enzyme tafazzin. A mutated tafazzin gene disrupts this post-synthetic remodeling and causes Barth syndrome (BTHS), an X-linked human disease (PMID: 16973164). BTHS patients seem to lack acyl specificity and consequently, many potential cardiolipin species can exist (PMID: 16226238).

Proteins:
Phosphatidate cytidylyltransferase 2 (CDS2, O95674); Cardiolipin synthase (CRLS1, Q9UJA2); CDP-diacylglycerol--glycerol-3-phosphate 3-phosphatidyltransferase, mitochondrial (PGS1, Q32NB8); Glycerol-3-phosphate acyltransferase 1, mitochondrial (GPAM, Q9HCL2); Glycerol-3-phosphate dehydrogenase [NAD(+)], cytoplasmic (GPD1, P21695); Phosphatidylglycerophosphatase and protein-tyrosine phosphatase 1 (PTPMT1, Q8WUK0); 1-acyl-sn-glycerol-3-phosphate acyltransferase epsilon (AGPAT5, Q9NUQ2)

Metabolites:
Anteisotridecanoyl-CoA; CDP-DG(a-13:0/i-22:0); CDP-DG(a-21:0/i-21:0); CL(a-13:0/i-22:0/a-21:0/i-21:0); Coenzyme A; Cytidine monophosphate; Cytidine triphosphate; Dihydroxyacetone phosphate; Glycerol 3-phosphate; Hydrogen Ion; Isodocosanoyl-CoA; LPA(a-13:0/0:0); NAD; NADH; PA(a-13:0/i-22:0); PG(a-13:0/i-22:0); PGP(a-13:0/i-22:0); Phosphate; Pyrophosphate; Water

Steps:
1. NADH + Dihydroxyacetone phosphate + Hydrogen Ion => NAD + Glycerol 3-phosphate; enzyme: Glycerol-3-phosphate dehydrogenase [NAD(+)], cytoplasmic (GPD1)
2. Anteisotridecanoyl-CoA + Glycerol 3-phosphate => Coenzyme A + LPA(a-13:0/0:0); enzyme: Glycerol-3-phosphate acyltransferase 1, mitochondrial (GPAM)
3. LPA(a-13:0/0:0) + Isodocosanoyl-CoA => Coenzyme A + PA(a-13:0/i-22:0); enzyme: 1-acyl-sn-glycerol-3-phosphate acyltransferase epsilon (AGPAT5)
4. Cytidine triphosphate + PA(a-13:0/i-22:0) => CDP-DG(a-13:0/i-22:0) + Pyrophosphate; enzyme: Phosphatidate cytidylyltransferase 2 (CDS2); EC 2.7.7.41
5. CDP-DG(a-13:0/i-22:0) + Glycerol 3-phosphate => PGP(a-13:0/i-22:0) + Cytidine monophosphate; enzyme: CDP-diacylglycerol--glycerol-3-phosphate 3-phosphatidyltransferase, mitochondrial (PGS1); EC 2.7.8.5
6. PGP(a-13:0/i-22:0) + Water => PG(a-13:0/i-22:0) + Phosphate; enzyme: Phosphatidylglycerophosphatase and protein-tyrosine phosphatase 1 (PTPMT1)
7. CDP-DG(a-21:0/i-21:0) + PG(a-13:0/i-22:0) => Cytidine monophosphate + CL(a-13:0/i-22:0/a-21:0/i-21:0); enzyme: Cardiolipin synthase (CRLS1)

Linked pathways:
Glycolysis via Dihydroxyacetone phosphate

References:
PMID 16678169, PMID 21173190, PMID 22409430, PMID 18238778, PMID 16460752, PMID 24549054, PMID 7772607, PMID 14702039, PMID 17974005